Pyruvate metabolism in an organism or community that the file does not name
Subsystem of Methylacidiphylum fumariolicum Pic - GEMv1.0.2 (cristalzucsd/Methylacidiphilum_fumariolicum), a genome-scale metabolic model of an organism or community that the file does not name. It holds 7 reactions and 7 genes.
The model file names no subsystems; reactions are grouped by the subsystem or pathway that their identifiers have in BiGG, VMH, KEGG or MetaCyc, so a group may be only a fragment of its pathway.

1. Formate-hydrogen lyase (FHL)
   formate + H+ => CO2 + H2  (cytosol)
   Genes: fdhF and KZZ20_RS09660
   Rhea 27611; MetaNetX MNXR99594 Closed in the default model.

2. D-lactate dehydrogenase (LDH_D), EC 1.1.1.28
   (R)-lactate + NAD+ <=> NADH + H+ + pyruvate  (cytosol)
   Genes: KZZ20_RS10355 and KZZ20_RS10360
   Rhea 16371; KEGG R00704; MetaNetX MNXR101037

3. Acetaldehyde dehydrogenase (acetylating) (ACALD), EC 1.2.1.10
   acetyl-CoA + NADH + H+ <=> acetaldehyde + CoA + NAD+  (cytosol)
   Rhea 23291; KEGG R00228; MetaNetX MNXR190509

4. Alcohol dehydrogenase (ethanol) (ALCD2x), EC 1.1.1.1
   acetaldehyde + NADH + H+ => ethanol + NAD+  (cytosol)
   Genes: KZZ20_RS06990
   Rhea 25293; KEGG R00754; MetaNetX MNXR95725

5. Phosphotransacetylase (PTAr), EC 2.3.1.8
   acetyl-CoA + phosphate <=> acetyl phosphate + CoA  (cytosol)
   Rhea 19524; KEGG R00230; MetaNetX MNXR188714

6. Acetate kinase (ACKr), EC 2.7.2.1, 2.7.2.15
   acetyl phosphate + ADP => acetate + ATP  (cytosol)
   Genes: KZZ20_RS01220
   Rhea 11355; KEGG R00315; MetaNetX MNXR95269

7. Acetyl-CoA synthetase (ACS), EC 6.2.1.1
   acetate + ATP + CoA => acetyl-CoA + AMP + diphosphate  (cytosol)
   Genes: acs
   Rhea 23176; KEGG R00235; MetaNetX MNXR190484

Genes: fdhF, KZZ20_RS09660, KZZ20_RS10355, KZZ20_RS10360, KZZ20_RS06990, acs, KZZ20_RS01220